Pentose phosphate pathway in an organism or community that the file does not name
Subsystem of Tissue (WalhoutLab/eFPA), a genome-scale metabolic model of an organism or community that the file does not name. It holds 30 reactions and 26 genes.

- ATP + D-Ribose => ADP + H+ + alpha-D-Ribose 5-phosphate in the cytosol. RC01051_I (EC 2.7.1.15), encoded by F07A11.5_I.
- ATP + alpha-D-Ribose 5-phosphate <=> H+ + AMP + 5-Phospho-alpha-D-ribose 1-diphosphate in the cytosol. RC01049_I (EC 2.7.6.1), encoded by R151.2_I.
- alpha-D-Ribose 5-phosphate <=> D-Ribulose 5-phosphate in the cytosol. RC01056_I (EC 5.3.1.6), encoded by rpia-1_I.
- D-Ribulose 5-phosphate <=> D-Xylulose 5-phosphate in the cytosol. RC01529_I (EC 5.1.3.1), encoded by F08F8.7_I.
- Glyceraldehyde 3-phosphate + Sedoheptulose 7-phosphate <=> alpha-D-Ribose 5-phosphate + D-Xylulose 5-phosphate in the cytosol. RC01641_I (EC 2.2.1.1), encoded by tkt-1_I.
- alpha-D-Ribose 1-phosphate <=> alpha-D-Ribose 5-phosphate in the cytosol. RC01057_I (EC 5.4.2.2, 5.4.2.7), encoded by R05F9.6_I or Y43F4B.5_I.
- D-Fructose 6-phosphate + Glyceraldehyde 3-phosphate <=> D-Xylulose 5-phosphate + D-Erythrose 4-phosphate in the cytosol. RC01830_I (EC 2.2.1.1), encoded by tkt-1_I.
- Glyceraldehyde 3-phosphate + Sedoheptulose 7-phosphate <=> D-Fructose 6-phosphate + D-Erythrose 4-phosphate in the cytosol. RC01827_I (EC 2.2.1.2), encoded by tald-1_I.
- ATP + D-Ribose => ADP + H+ + alpha-D-Ribose 5-phosphate in the cytosol. RC01051_X (EC 2.7.1.15), encoded by F07A11.5_X.
- ATP + alpha-D-Ribose 5-phosphate <=> H+ + AMP + 5-Phospho-alpha-D-ribose 1-diphosphate in the cytosol. RC01049_X (EC 2.7.6.1), encoded by R151.2_X.
- alpha-D-Ribose 5-phosphate <=> D-Ribulose 5-phosphate in the cytosol. RC01056_X (EC 5.3.1.6), encoded by rpia-1_X.
- D-Ribulose 5-phosphate <=> D-Xylulose 5-phosphate in the cytosol. RC01529_X (EC 5.1.3.1), encoded by F08F8.7_X.
- Glyceraldehyde 3-phosphate + Sedoheptulose 7-phosphate <=> alpha-D-Ribose 5-phosphate + D-Xylulose 5-phosphate in the cytosol. RC01641_X (EC 2.2.1.1), encoded by tkt-1_X.
- alpha-D-Ribose 1-phosphate <=> alpha-D-Ribose 5-phosphate in the cytosol. RC01057_X (EC 5.4.2.2, 5.4.2.7), encoded by R05F9.6_X or Y43F4B.5_X.
- D-Fructose 6-phosphate + Glyceraldehyde 3-phosphate <=> D-Xylulose 5-phosphate + D-Erythrose 4-phosphate in the cytosol. RC01830_X (EC 2.2.1.1), encoded by tkt-1_X.
- Glyceraldehyde 3-phosphate + Sedoheptulose 7-phosphate <=> D-Fructose 6-phosphate + D-Erythrose 4-phosphate in the cytosol. RC01827_X (EC 2.2.1.2), encoded by tald-1_X.
- ATP + D-Gluconate => ADP + H+ + 6-Phospho-D-gluconate in the cytosol. RC01737_I (EC 2.7.1.12), encoded by F26D11.1_I.
- NADP+ + 6-Phospho-D-gluconate => CO2 + NADPH + D-Ribulose 5-phosphate in the cytosol. RC01528_I (EC 1.1.1.44), encoded by T25B9.9_I.
- ATP + D-Gluconate => ADP + H+ + 6-Phospho-D-gluconate in the cytosol. RC01737_X (EC 2.7.1.12), encoded by F26D11.1_X.
- NADP+ + 6-Phospho-D-gluconate => NADPH + CO2 + D-Ribulose 5-phosphate in the cytosol. RC01528_X (EC 1.1.1.44), encoded by T25B9.9_X.
- NADP+ + beta-D-glucose 6-phosphate <=> H+ + NADPH + 6-phospho-D-glucono-1,5-lactone in the cytosol. RC02736_I (EC 1.1.1.49), encoded by gspd-1_I.
- H2O + 6-phospho-D-glucono-1,5-lactone => H+ + 6-Phospho-D-gluconate in the cytosol. RC02035_I (EC 3.1.1.31), encoded by Y57G11C.3_I.
- NADP+ + beta-D-glucose 6-phosphate <=> H+ + NADPH + 6-phospho-D-glucono-1,5-lactone in the cytosol. RC02736_X (EC 1.1.1.49), encoded by gspd-1_X.
- H2O + 6-phospho-D-glucono-1,5-lactone => H+ + 6-Phospho-D-gluconate in the cytosol. RC02035_X (EC 3.1.1.31), encoded by Y57G11C.3_X.
- 2-Deoxy-D-ribose 1-phosphate <=> 2-Deoxy-D-ribose 5-phosphate in the cytosol. RC02749_I (EC 5.4.2.7), encoded by Y43F4B.5_I.
- 2-Deoxy-D-ribose 5-phosphate <=> Acetaldehyde + Glyceraldehyde 3-phosphate in the cytosol. RC01066_I (EC 4.1.2.4), encoded by F09E5.3_I.
- 2-Deoxy-D-ribose 1-phosphate <=> 2-Deoxy-D-ribose 5-phosphate in the cytosol. RC02749_X (EC 5.4.2.7), encoded by Y43F4B.5_X.
- 2-Deoxy-D-ribose 5-phosphate <=> Acetaldehyde + Glyceraldehyde 3-phosphate in the cytosol. RC01066_X (EC 4.1.2.4), encoded by F09E5.3_X.
- ATP + Deoxyribose => ADP + H+ + 2-Deoxy-D-ribose 5-phosphate in the cytosol. RC02750_I (EC 2.7.1.15), encoded by F07A11.5_I.
- ATP + Deoxyribose => ADP + H+ + 2-Deoxy-D-ribose 5-phosphate in the cytosol. RC02750_X (EC 2.7.1.15), encoded by F07A11.5_X.

Genes: R151.2_I, R151.2_X, F07A11.5_I, F07A11.5_X, rpia-1_I, rpia-1_X, R05F9.6_I, Y43F4B.5_I, R05F9.6_X, Y43F4B.5_X, F09E5.3_I, F09E5.3_X, T25B9.9_I, T25B9.9_X, F08F8.7_I, F08F8.7_X, tkt-1_I, tkt-1_X, F26D11.1_I, F26D11.1_X, tald-1_I, tald-1_X, Y57G11C.3_I, Y57G11C.3_X, gspd-1_I, gspd-1_X